AGORA2 Staphylococcus aureus M0252: Glycine, serine, alanine, and threonine metabolism
Organism: Staphylococcus aureus M0252
22 reactions and 23 genes.

1. aspartate kinase, irreversible (ASPKi)
   L-aspartate + ATP → 4-Phospho-L-aspartate + ADP  (cytosol)
   Genes: 1157019.3.2222.peg or 1157019.3.2287.peg

2. aspartate-semialdehyde dehydrogenase (ASAD), EC 1.2.1.11
   L-Aspartate 4-semialdehyde + NADP+ + phosphate ⇌ 4-Phospho-L-aspartate + H+ + NADPH  (cytosol)
   Genes: 1157019.3.2288_2.peg

3. choline dehydrogenase (CHOLD), EC 1.1.1.-, 1.1.1.1
   Choline + NAD+ → betaine aldehyde + H+ + NADH  (cytosol)
   Genes: SY9_RS08340

4. betaine-aldehyde dehydrogenase (BETALDHx), EC 1.2.1.8
   betaine aldehyde + H2O + NAD+ → glycine betaine + 2 H+ + NADH  (cytosol)
   Genes: SY9_RS08345

5. betaine-aldehyde dehydrogenase (BETALDHy), EC 1.2.1.8
   betaine aldehyde + H2O + NADP+ → glycine betaine + 2 H+ + NADPH  (cytosol)
   Genes: SY9_RS08345

6. glycerate dehydrogenase (GLYD), EC 1.1.1.29
   H+ + 3-hydroxypyruvate + NADH ⇌ D-glycerate + NAD+  (cytosol)
   Genes: SY9_RS13230 or SY9_RS06830

7. Glycerate dehydrogenase (NADP) (GLYDy), EC 1.1.1.79, 1.1.1.81
   H+ + 3-hydroxypyruvate + NADPH ⇌ D-glycerate + NADP+  (cytosol)
   Genes: SY9_RS06830 or SY9_RS13230

8. homoserine dehydrogenase (NADH) (HSDx), EC 1.1.1.3
   L-homoserine + NAD+ ⇌ L-Aspartate 4-semialdehyde + H+ + NADH  (cytosol)
   Genes: 1157019.3.2223.peg

9. homoserine dehydrogenase (NADPH) (HSDy), EC 1.1.1.3
   L-homoserine + NADP+ ⇌ L-Aspartate 4-semialdehyde + H+ + NADPH  (cytosol)
   Genes: 1157019.3.2223.peg

10. homoserine kinase (HSK), EC 2.7.1.39
   ATP + L-homoserine → ADP + H+ + O-phosphonato-L-homoserine(2-)  (cytosol)
   Genes: 1157019.3.2225_6.peg

11. Threonine Synthase (THRS), EC 4.2.3.1
   H2O + O-phosphonato-L-homoserine(2-) → phosphate + L-threonine  (cytosol)
   Genes: 1157019.3.2224.peg

12. Threonine aldolase (THRAi)
   L-threonine → Acetaldehyde + Glycine  (cytosol)
   Genes: 1157019.3.2211.peg

13. glycine-cleavage complex (GCCa), EC 1.4.4.2
   Glycine + H+ + Lipoylprotein → S-Aminomethyldihydrolipoylprotein + CO2  (cytosol)
   Genes: SY9_RS16205 or SY9_RS16210

14. glycine cleavage complex (GCCb), EC 2.1.2.10
   S-Aminomethyldihydrolipoylprotein + 5,6,7,8-Tetrahydrofolate → Dihydrolipolprotein + 5,10-Methylenetetrahydrofolate + Ammonium  (cytosol)
   Genes: SY9_RS16215 and SY9_RS12745

15. glycine-cleavage complex (GCCc), EC 1.8.1.4
   Dihydrolipolprotein + NAD+ → H+ + Lipoylprotein + NADH  (cytosol)
   Genes: (SY9_RS12745 and unknown gene) or (SY9_RS16205 and SY9_RS16210 and SY9_RS12745)

16. Glycine Hydroxymethyltransferase, Reversible (GHMT2r), EC 2.1.2.1
   L-serine + 5,6,7,8-Tetrahydrofolate ⇌ Glycine + H2O + 5,10-Methylenetetrahydrofolate  (cytosol)
   Genes: 1157019.3.363.peg

17. glycine C-acetyltransferase irreversible (GLYATi)
   Acetyl-CoA + Glycine → L-2-amino-3-oxobutanoic acid + CoA  (cytosol)
   Genes: 1157019.3.1472_4.peg

18. L-threonine dehydrogenase (THRD), EC 1.1.1.103
   NAD+ + L-threonine → L-2-amino-3-oxobutanoic acid + H+ + NADH  (cytosol)
   Genes: 1157019.3.1475.peg

19. L-Threonine Deaminase (THRD_L), EC 4.3.1.19
   L-threonine → 2-Oxobutanoate + Ammonium  (cytosol)
   Genes: 1157019.3.2331_2.peg or 1157019.3.311_3.peg

20. 3-Phospho-D-glycerateNAD+ 2-oxidoreductase (PGCDr), EC 1.1.1.95
   3-Phospho-D-glycerate + NAD+ ⇌ 3-phosphonatooxypyruvate(3-) + H+ + NADH  (cytosol)
   Genes: SY9_RS04195

21. Phosphoserine Transaminase (PSERT), EC 2.6.1.52
   3-phosphonatooxypyruvate(3-) + L-glutamate → 2-Oxoglutarate + O-Phospho-L-serine  (cytosol)
   Genes: 1157019.3.62_3.peg

22. Phosphoserine Phosphatase (L-Serine) (PSP_L), EC 3.1.3.3
   H2O + O-Phospho-L-serine → phosphate + L-serine  (cytosol)
   Genes: 1157019.3.64_4.peg

Genes: 1157019.3.2288_2.peg, 1157019.3.2222.peg, 1157019.3.2287.peg, SY9_RS08345, SY9_RS08340, SY9_RS16205, SY9_RS16210, SY9_RS16215, SY9_RS12745, 1157019.3.363.peg, 1157019.3.1472_4.peg, SY9_RS13230, SY9_RS06830, 1157019.3.2223.peg, 1157019.3.2225_6.peg, SY9_RS04195, 1157019.3.62_3.peg, 1157019.3.64_4.peg, 1157019.3.2211.peg, 1157019.3.1475.peg, 1157019.3.2331_2.peg, 1157019.3.311_3.peg, 1157019.3.2224.peg